AGORA2 Escherichia coli p0305293 10: genome-scale metabolic model of Escherichia coli p0305293 10 (version 2.01)
AGORA2 reconstructs the metabolism of human-associated microbes: drafts from KBase/ModelSEED refined with the DEMETER pipeline (Heinken et al. 2023, PMID 36658342).

The model has 3208 reactions, 2623 metabolites and 925 genes. Metabolites by compartment: cytosol 1515, extracellular space 554, periplasm 554.

Subsystems (reactions, genes):
- Transport, periplasmatic: 1143, 0
- Exchange/demand reaction: 576, 106
- Glycerophospholipid metabolism: 190, 28
- Drug metabolism: 185, 4
- Fatty acid synthesis: 127, 10
- Nucleotide interconversion: 77, 48
- Cell wall biosynthesis: 46, 24
- Reactions with no subsystem: 38, 12
- Arginine and proline metabolism: 35, 30
- Glycolysis/gluconeogenesis: 33, 43
- Lipopolysaccharide biosynthesis: 30, 22
- Valine, leucine, and isoleucine metabolism: 29, 28
- Ubiquinone and other terpenoid-quinone biosynthesis: 28, 17
- Pentose phosphate pathway: 28, 23
- Phenylalanine metabolism: 27, 29
- Citric acid cycle: 25, 34
- Pyruvate metabolism: 24, 36
- Folate metabolism: 24, 19
- Pyrimidine synthesis: 23, 17
- Glycine, serine, alanine, and threonine metabolism: 21, 26
- Methionine and cysteine metabolism: 20, 21
- Vitamin B12 metabolism: 20, 11
- Starch and sucrose metabolism: 20, 14
- Peptide metabolism: 18, 8
- NAD metabolism: 18, 16
- Fructose and mannose metabolism: 18, 18
- Biotin metabolism: 17, 9
- Glyoxylate and dicarboxylate metabolism: 17, 26
- Tyrosine metabolism: 16, 16
- Pentose and glucuronate interconversions: 16, 16
- Terpenoid backbone biosynthesis: 16, 9
- Lysine metabolism: 15, 11
- Purine catabolism: 15, 16
- Vitamin B6 metabolism: 14, 14
- Thiamine metabolism: 14, 14
- Vitamin B2 metabolism: 14, 13
- Aminosugar metabolism: 13, 12
- Purine synthesis: 13, 12
- CoA synthesis: 12, 10
- Histidine metabolism: 12, 9
- Pyrimidine catabolism: 12, 7
- Propanoate metabolism: 11, 14
- Glutamate metabolism: 11, 18
- Tryptophan metabolism: 11, 12
- Galactose metabolism: 11, 11
- Fatty acid oxidation: 10, 7
- Alanine and aspartate metabolism: 10, 13
- Butanoate metabolism: 9, 8
- Heme synthesis: 9, 8
- Glutathione metabolism: 8, 13
- Sulfur metabolism: 8, 10
- Urea cycle: 7, 10
- Ascorbate and aldarate metabolism: 6, 4
- Nitrogen metabolism: 6, 3
- Unassigned: 5, 3
- Nucleotide salvage pathway: 4, 4
- Others: 4, 4
- Cholesterol metabolism: 4, 3
- Bile acid metabolism: 3, 0
- Tetrahydrobiopterin metabolism: 3, 2
- Plant polysaccharide degradation: 3, 1
- Inositol phosphate metabolism: 3, 1
- ROS detoxification: 3, 6
- Aminobenzoate degradation: 2, 2
- Beta-alanine metabolism: 2, 2
- Biosynthesis of siderophore group nonribosomal peptides: 2, 2
- Nucleotide sugar metabolism: 2, 6
- tRNA Charging: 2, 2
- Carbon fixation pathways in prokaryotes: 1, 2
- Benzoate degradation: 1, 0
- Transport, extracellular: 1, 0
- Heparan sulfate degradation: 1, 1
- Miscellaneous: 1, 2
- Squalene and cholesterol synthesis: 1, 1
- Oxidative phosphorylation: 1, 1
- Lipoate metabolism: 1, 2
- Selenoamino acid metabolism: 1, 1
- Naphthalene degradation: 1, 1